Pathway: Glycolysis / Gluconeogenesis - Acinetobacter sp. NyZ410
KEGG pathway acny00010
Organism: Acinetobacter sp. NyZ410 (Prokaryotes > Bacteria > other Gammaproteobacteria > Acinetobacter)
Genes are placed on KEGG's reference pathway by orthology. The organism may not use every step.
Only part of this genome's gene assignments is listed here.
Class: Metabolism > Carbohydrate metabolism

Glycolysis is the process of converting glucose into pyruvate and generating small amounts of ATP (energy) and NADH (reducing power). It is a central pathway that produces important precursor metabolites: six-carbon compounds of glucose-6P and fructose-6P and three-carbon compounds of glycerone-P, glyceraldehyde-3P, glycerate-3P, phosphoenolpyruvate, and pyruvate. Acetyl-CoA, another important precursor metabolite, is produced by oxidative decarboxylation of pyruvate. When the enzyme genes of this pathway are examined in completely sequenced genomes, the reaction steps of three-carbon compounds from glycerone-P to pyruvate form a conserved core module, which is found in almost all organisms and which sometimes contains operon structures in bacterial genomes. Gluconeogenesis is a synthesis pathway of glucose from noncarbohydrate precursors. It is essentially a reversal of glycolysis with minor variations of alternative paths.

## Reactions
Glycerone phosphate <=> D-Glyceraldehyde 3-phosphate. D-Glyceraldehyde 3-phosphate <=> Glycerone phosphate (R01015, EC 5.3.1.1). Catalysed by triosephosphate isomerase (TIM): tpiA (MTO68_01600).
3-Phospho-D-glycerate <=> 2-Phospho-D-glycerate. 2-Phospho-D-glycerate <=> 3-Phospho-D-glycerate (R01518, EC 5.4.2.12). Catalysed by 2,3-bisphosphoglycerate-independent phosphoglycerate mutase: gpmI (MTO68_01435).
Pyruvate + Thiamin diphosphate => 2-(alpha-Hydroxyethyl)thiamine diphosphate. Pyruvate + Thiamin diphosphate <=> 2-(alpha-Hydroxyethyl)thiamine diphosphate + CO2 (R00014, EC 1.2.4.1). Catalysed by pyruvate dehydrogenase E1 component: aceE (MTO68_00835).
2-(alpha-Hydroxyethyl)thiamine diphosphate + Enzyme N6-(lipoyl)lysine <=> [Dihydrolipoyllysine-residue acetyltransferase] S-acetyldihydrolipoyllysine + Thiamin diphosphate (R03270, EC 1.2.4.1). Catalysed by pyruvate dehydrogenase E1 component: aceE.
Enzyme N6-(dihydrolipoyl)lysine <=> Enzyme N6-(lipoyl)lysine. Enzyme N6-(dihydrolipoyl)lysine + NAD+ <=> Enzyme N6-(lipoyl)lysine + NADH + H+ (R07618, EC 1.8.1.4). Catalysed by dihydrolipoyl dehydrogenase: lpdA (MTO68_16855), lpdA (MTO68_17845).
